beta-Alanine metabolism in Clostridioides difficile BI1
Subsystem of 699034.5 (emmamglass/PATHGENN), a genome-scale metabolic model of Clostridioides difficile BI1. It holds 4 reactions and 4 genes.
The model file names no subsystems; reactions are grouped by the subsystem or pathway that their identifiers have in BiGG, VMH, KEGG or MetaCyc, so a group may be only a fragment of its pathway.
Gene identifiers with a prefix, such as cdc:CD196_2070, appear to be sequence matches in KEGG and can belong to other species.

- 3-Aminopropanal + H2O + NAD <-> beta-Alanine + NADH + 2 H+ in the cytosol. 3-aminopropanal:NAD+ oxidoreductase (EC 1.2.1.-, 1.2.1.19, 1.2.1.3), encoded by cdc:CD196_2070.
- ATP + beta-Alanine + Pantoate -> PAN + PPi + AMP + 2 H+ in the cytosol. Pantoate:Beta-Alanine Ligase (Amp-Forming) (EC 6.3.2.1), encoded by cdc:CD196_1384.
- 2-Oxoglutarate + beta-Alanine <-> 3-Oxopropanoate + L-Glutamate in the cytosol. 3-Aminopropanoate:2-oxoglutarate aminotransferase (EC 2.6.1.19, 2.6.1.55), encoded by cdf:CD630_21580.
- Acrylyl-CoA + FADH2 -> FAD + Propionyl-CoA in the cytosol. Propanoyl-Coa:(Acceptor) 2,3-Oxidoreductase (EC 1.3.99.3), encoded by psyt:DSAG12_01122.